Lactobacillus fermentum strain SHI-2 (Tjmoutinho/Lactobacillus): Purine metabolism
Organism: Limosilactobacillus fermentum
48 reactions and 46 genes.
The model file names no subsystems; reactions are grouped by the subsystem or pathway that their identifiers have in BiGG, VMH, KEGG or MetaCyc, so a group may be only a fragment of its pathway.

reaction | equation | compartment | EC | gene rule | PMID
rxn00062_c: ATP phosphohydrolase (protein-secreting) | H2O + ATP => ADP + Phosphate + H+ | cytosol | 3.6.1.15, 3.6.1.3, 3.6.1.5 | 1613_._156_._peg_._2021 or 1613_._156_._peg_._739 | -
rxn00242_c: guanosine-3',5'-bis(diphosphate) 3'-diphosphohydrolase | H2O + Guanosine 3',5'-bis(diphosphate) => PPi + GDP | cytosol | 3.1.7.2 | 1613_._156_._peg_._619 | -
rxn00097_c: ATP:AMP phosphotransferase | ATP + AMP + H+ <=> 2 ADP | cytosol | 2.7.4.3 | 1613_._156_._peg_._645 | -
rxn05234_c: 2'-Deoxyguanosine 5'-triphosphate:oxydized-thioredoxin 2'-oxidoreductase | GTP + trdrd => H2O + dGTP + trdox | cytosol | 1.17.4.2 | 1613_._156_._peg_._1201 | -
rxn01353_c: ATP:dGDP phosphotransferase | ATP + dGDP <=> ADP + dGTP | cytosol | 2.7.4.6 | 1613_._156_._peg_._258 | -
rxn01444_c: ATP:deoxyguanosine 5'-phosphotransferase | ATP + Deoxyguanosine <=> ADP + H+ + dGMP | cytosol | 2.7.1.113 | ((1613_._156_._peg_._1676 or 1613_._156_._peg_._921) and (1613_._156_._peg_._1676 or 1613_._156_._peg_._921)) or (1613_._156_._peg_._1676 or 1613_._156_._peg_._921) | -
rxn01509_c: ATP:(d)GMP phosphotransferase | ATP + H+ + dGMP <=> ADP + dGDP | cytosol | 2.7.4.12, 2.7.4.8 | 1613_._156_._peg_._1026 or 1613_._156_._peg_._1026 | -
rxn00927_c: Adenosine ribohydrolase | H2O + Adenosine <=> D-Ribose + Adenine | cytosol | 3.2.2.1, 3.2.2.7, 3.2.2.8 | 1613_._156_._peg_._385 | -
rxn01545_c: Xanthosine ribohydrolase | H2O + Xanthosine <=> D-Ribose + XAN | cytosol | 3.2.2.1, 3.2.2.8 | 1613_._156_._peg_._385 | -
rxn01299_c: Inosine ribohydrolase | H2O + Inosine <=> D-Ribose + HYXN | cytosol | 3.2.2.1, 3.2.2.2, 3.2.2.8 | 1613_._156_._peg_._385 | -
rxn01226_c: Guanosine ribohydrolase | H2O + Guanosine <=> D-Ribose + Guanine | cytosol | 3.2.2.1, 3.2.2.8 | 1613_._156_._peg_._385 | -
rxn00915_c: GMP:diphosphate 5-phospho-alpha-D-ribosyltransferase | PRPP + Guanine => PPi + H+ + GMP | cytosol | 2.4.2.22, 2.4.2.7, 2.4.2.8 | 1613_._156_._peg_._904 | -
rxn00837_c: inosine-5'-phosphate:NADP+ oxidoreductase (aminating) | NADPH + 2 H+ + GMP => NADP + NH3 + IMP | cytosol | 1.6.6.8, 1.7.1.7 | 1613_._156_._peg_._838 | -
rxn00838_c: IMP:L-aspartate ligase (GDP-forming) | GTP + L-Aspartate + IMP => Phosphate + GDP + 2 H+ + Adenylosuccinate | cytosol | 6.3.4.4 | 1613_._156_._peg_._839 | -
rxn00800_c: N6-(1,2-dicarboxyethyl)AMP AMP-lyase (fumarate-forming) | Adenylosuccinate <=> AMP + Fumarate | cytosol | 4.3.2.2 | 1613_._156_._peg_._896 or 1613_._156_._peg_._896 | -
rxn03136_c: 1-(5'-Phosphoribosyl)-5-amino-4-(N-succinocarboxamide)-imidazole AMP-lyase | SAICAR <=> H+ + Fumarate + AICAR | cytosol | 4.3.2.2 | 1613_._156_._peg_._896 or 1613_._156_._peg_._896 | -
rxn03137_c: 10-Formyltetrahydrofolate:5'-phosphoribosyl-5-amino-4-imidazolecarboxamide formyltransferase | 10-Formyltetrahydrofolate + AICAR <=> Tetrahydrofolate + FAICAR | cytosol | 2.1.2.3 | 1613_._156_._peg_._886 and 1613_._156_._peg_._886 | -
rxn03004_c: 10-Formyltetrahydrofolate:5'-phosphoribosylglycinamide formyltransferase | 10-Formyltetrahydrofolate + GAR <=> H+ + Tetrahydrofolate + N-Formyl-GAR | cytosol | 2.1.2.2 | 1613_._156_._peg_._887 or 1613_._156_._peg_._887 | -
rxn03084_c: 5'-Phosphoribosylformylglycinamide:L-glutamine amido-ligase (ADP-forming) | H2O + ATP + L-Glutamine + N-Formyl-GAR => ADP + Phosphate + L-Glutamate + H+ + 5'-Phosphoribosylformylglycinamidine | cytosol | 6.3.5.3 | 1613_._156_._peg_._890 and 1613_._156_._peg_._891 and 1613_._156_._peg_._892 | -
rxn02937_c: 2-(Formamido)-N1-(5-phosphoribosyl)acetamidine cyclo-ligase (ADP-forming) | ATP + 5'-Phosphoribosylformylglycinamidine <=> ADP + Phosphate + H+ + AIR | cytosol | 6.3.3.1 | 1613_._156_._peg_._888 or 1613_._156_._peg_._888 | -
rxn00832_c: IMP 1,2-hydrolase (decyclizing) | H2O + IMP <=> FAICAR | cytosol | 2.1.2.3, 3.5.4.10 | 1613_._156_._peg_._886 and 1613_._156_._peg_._886 | -
rxn00834_c: IMP:NAD+ oxidoreductase | H2O + NAD + IMP <=> NADH + H+ + XMP | cytosol | 1.1.1.205 | 1613_._156_._peg_._173 | -
rxn00239_c: ATP:GMP phosphotransferase | ATP + H+ + GMP <=> ADP + GDP | cytosol | 2.7.4.8 | 1613_._156_._peg_._1026 or 1613_._156_._peg_._1026 | -
rxn01225_c: Guanine aminohydrolase | H2O + H+ + Guanine => NH3 + XAN | cytosol | 3.5.4.3 | 1613_._156_._peg_._267 | -
rxn01544_c: XMP:pyrophosphate phosphoribosyltransferase | PRPP + XAN => PPi + H+ + XMP | cytosol | 2.4.2.22, 2.4.2.8 | 1613_._156_._peg_._904 or 1613_._156_._peg_._1088 | -
rxn00836_c: IMP:diphosphate phospho-D-ribosyltransferase | PRPP + HYXN => PPi + H+ + IMP | cytosol | 2.4.2.8 | 1613_._156_._peg_._904 | -
rxn00139_c: AMP:diphosphate phospho-D-ribosyltransferase | PRPP + Adenine => PPi + AMP + H+ | cytosol | 2.4.2.7, 2.4.2.8 | 1613_._156_._peg_._1795 or 1613_._156_._peg_._1796 or 1613_._156_._peg_._863 | -
rxn00790_c: 5-phosphoribosylamine:diphosphate phospho-alpha-D-ribosyltransferase (glutamate-amidating) | H2O + L-Glutamine + PRPP => PPi + L-Glutamate + H+ + 5-Phosphoribosylamine | cytosol | 2.4.2.14 | 1613_._156_._peg_._889 | -
rxn02895_c: 5-Phospho-D-ribosylamine:glycine ligase (ADP-forming) | ATP + Glycine + 5-Phosphoribosylamine => ADP + Phosphate + H+ + GAR | cytosol | 6.3.4.13 | 1613_._156_._peg_._885 | -
rxn00237_c: ATP:GDP phosphotransferase | ATP + GDP <=> ADP + GTP | cytosol | 2.7.4.6 | 1613_._156_._peg_._258 | -
rxn03147_c: 1-(5-Phosphoribosyl)-5-amino-4-carboxyimidazole:L-aspartate ligase (ADP-forming) | ATP + L-Aspartate + 5'-Phosphoribosyl-4-carboxy-5-aminoimidazole => ADP + Phosphate + H+ + SAICAR | cytosol | 6.3.2.6 | 1613_._156_._peg_._893 or 1613_._156_._peg_._888 | -
rxn00515_c: ATP:IDP phosphotransferase | ATP + IDP <=> ADP + ITP | cytosol | 2.7.4.6 | 1613_._156_._peg_._258 | -
rxn00775_c: ADPribose ribophosphohydrolase | H2O + ADPribose => AMP + 2 H+ + ribose-5-phosphate | cytosol | 3.6.1.-, 3.6.1.13, 3.6.1.21 | 1613_._156_._peg_._1941 or 1613_._156_._peg_._705 | -
rxn01508_c: ATP:deoxyadenosine 5'-phosphotransferase | ATP + Deoxyadenosine <=> ADP + H+ + dAMP | cytosol | 2.7.1.76 | (1613_._156_._peg_._1676 or 1613_._156_._peg_._921) and (1613_._156_._peg_._1676 or 1613_._156_._peg_._921) | -
rxn01127_c: ATP:dAMP phosphotransferase | ATP + H+ + dAMP <=> ADP + dADP | cytosol | 2.7.4.11, 2.7.4.3 | 1613_._156_._peg_._645 | -
rxn00839_c: ATP:dADP phosphotransferase | ATP + dADP <=> ADP + dATP | cytosol | 2.7.4.6 | 1613_._156_._peg_._258 | -
rxn05231_c: 2'-Deoxyadenosine 5'-diphosphate:oxidized-thioredoxin 2'-oxidoreductase | ADP + trdrd => H2O + dADP + trdox | cytosol | 1.17.4.1 | (1613_._156_._peg_._1350 or 1613_._156_._peg_._1988) and (1613_._156_._peg_._1485 or 1613_._156_._peg_._1990 or 1613_._156_._peg_._1991) and (1613_._156_._peg_._1486 or 1613_._156_._peg_._1989) | -
rxn00303_c: ATP:GTP 3'-diphosphotransferase | ATP + GTP <=> AMP + 2 H+ + Guanosine 5'-triphosphate,3'-diphosphate | cytosol | 2.7.6.5 | 1613_._156_._peg_._619 or (1613_._156_._peg_._1966 or 1613_._156_._peg_._59) | -
rxn00134_c: ATP:adenosine 5'-phosphotransferase | ATP + Adenosine <=> ADP + AMP + H+ | cytosol | 2.7.1.20, 2.7.1.74 | 1613_._156_._peg_._951 | -
rxn05233_c: 2'-Deoxyguanosine 5'-diphosphate:oxidized-thioredoxin 2'-oxidoreductase | GDP + trdrd => H2O + dGDP + trdox | cytosol | 1.17.4.1 | (1613_._156_._peg_._1350 or 1613_._156_._peg_._1988) and (1613_._156_._peg_._1485 or 1613_._156_._peg_._1990 or 1613_._156_._peg_._1991) and (1613_._156_._peg_._1486 or 1613_._156_._peg_._1989) | -
rxn00114_c: ATP:carbamate phosphotransferase | ATP + CO2 + NH3 <=> ADP + 2 H+ + Carbamoylphosphate | cytosol | 2.7.2.2 | 1613_._156_._peg_._1137 or 1613_._156_._peg_._1505 | -
rxn04453_c: 5-Hydroxyisourate amidohydrolase | H2O + 5-Hydroxyisourate => H+ + 5-Hydroxy-2-oxo-4-ureido-2,5-dihydro-1H-imidazole-5-carboxylate | cytosol | 3.5.2.17 | 1613_._156_._peg_._1385 | -
rxn04457_c: rxn04457 | 5-Hydroxy-2-oxo-4-ureido-2,5-dihydro-1H-imidazole-5-carboxylate => CO2 + (R)-Allantoin | cytosol | - | - | -
rxn01747_c: allantoate amidinohydrolase (decarboxylating) | H2O + 2 H+ + Allantoate => CO2 + NH3 + Ureidoglycine | cytosol | 3.5.3.9 | 1613_._156_._peg_._1144 | -
rxn03842_c: Ureidoglycine aminohydrolase | H2O + Ureidoglycine <=> NH3 + Ureidoglycolate | cytosol | 3.5.3.-, 3.5.3.26 | 1613_._156_._peg_._1144 | -
rxn02103_c: (S)-Ureidoglycolate:NADP+ oxidoreductase | NADP + Ureidoglycolate <=> NADPH + H+ + Oxalurate | cytosol | 1.1.1.154 | 1613_._156_._peg_._1142 or 1613_._156_._peg_._1142 | -
rxn02102_c: (S)-Ureidoglycolate:NAD+ oxidoreductase | NAD + Ureidoglycolate <=> NADH + H+ + Oxalurate | cytosol | 1.1.1.154, 1.1.1.350 | 1613_._156_._peg_._1142 or 1613_._156_._peg_._1142 | -
rxn05232_c: 2'-Deoxyadenosine 5'-triphosphate:oxydized-thioredoxin 2'-oxidoreductase | ATP + trdrd => H2O + dATP + trdox | cytosol | 1.17.4.2 | 1613_._156_._peg_._1201 | -